Pseudomonas aeruginosa NCGM2 S1 (Bhagyasri20/ScRNA_seq): Glycine, serine, alanine, and threonine metabolism
Organism: Pseudomonas aeruginosa
7 reactions and 9 genes.
The model file names no subsystems; reactions are grouped by the subsystem or pathway that their identifiers have in BiGG, VMH, KEGG or MetaCyc, so a group may be only a fragment of its pathway.

1. Homoserine dehydrogenase (NADH) (HSDx)
   L-homoserine + NAD+ <=> L-Aspartate 4-semialdehyde + H+ + NADH  (cytosol)
   Genes: 1089456.3.4841.peg

2. 3-Phospho-D-glycerateNAD+ 2-oxidoreductase (PGCDr)
   3-Phospho-D-glycerate + NAD+ <=> 3-phosphonatooxypyruvate(3-) + H+ + NADH  (cytosol)
   Genes: 1089456.3.2159.peg or 1089456.3.295.peg or 1089456.3.955.peg

3. Threonine Aldolase (THRAr)
   L-threonine <=> Acetaldehyde + Glycine  (cytosol)
   Genes: 1089456.3.1664.peg or 1089456.3.6156.peg

4. Glycerate dehydrogenase (GLYD)
   H+ + 3-hydroxypyruvate + NADH <=> D-glycerate + NAD+  (cytosol)
   Genes: 1089456.5.peg.5068

5. Glycerate dehydrogenase (NADP) (GLYDy)
   H+ + 3-hydroxypyruvate + NADPH <=> D-glycerate + NADP+  (cytosol)
   Genes: 1089456.5.peg.5068

6. Pro-D[c]:oxygen oxidoreductase (deaminating) (D_PROHOX)
   O2 + D-proline => 1-pyrroline-2-carboxylate + H+ + Hydrogen peroxide  (cytosol)
   Genes: 1089456.5.peg.2131

7. Aspartate kinase, irreversible (ASPKi)
   L-aspartate + ATP-energy => 4-Phospho-L-aspartate + ADP  (cytosol)
   Genes: 1089456.3.1666.peg

Genes: 1089456.3.4841.peg, 1089456.3.2159.peg, 1089456.3.295.peg, 1089456.3.955.peg, 1089456.3.1664.peg, 1089456.3.6156.peg, 1089456.5.peg.5068, 1089456.5.peg.2131, 1089456.3.1666.peg